Pathway: Selenocompound metabolism - Capnocytophaga sp. oral taxon 902
KEGG pathway capo00450
Organism: Capnocytophaga sp. oral taxon 902 (Prokaryotes > Bacteria > Bacteroidota > Capnocytophaga)
The steps and any description are KEGG's general ones. This genome's genes are matched to them by orthology.
Class: Metabolism > Metabolism of other amino acids

Reactions:
* L-Selenocysteine => L-Alanine + Hydrogen selenide. L-Selenocysteine + Reduced acceptor <=> Hydrogen selenide + L-Alanine + Acceptor (R03599, EC 4.4.1.16). Catalysed by cysteine desulfurase / selenocysteine lyase: HW278_00155.
* Selenate => Adenylyl selenate. ATP + Selenate <=> Diphosphate + Adenylyl selenate (R04929, EC 2.7.7.4). Catalysed by sulfate adenylyltransferase subunit 1: HW278_09595; sulfate adenylyltransferase subunit 2: cysD (HW278_05420).
* L-Selenocystathionine => Selenohomocysteine. L-Selenocystathionine + H2O <=> Selenohomocysteine + Ammonia + Pyruvate (R04941, EC 4.4.1.13). Catalysed by cysteine-S-conjugate beta-lyase: HW278_10710; cysteine-S-conjugate beta-lyase: HW278_01540.
* Selenohomocysteine => L-Selenomethionine. Selenohomocysteine + 5-Methyltetrahydropteroyltri-L-glutamate <=> L-Selenomethionine + Tetrahydropteroyltri-L-glutamate (R09365, EC 2.1.1.14). Catalysed by 5-methyltetrahydropteroyltriglutamate--homocysteine methyltransferase: metE (HW278_10925).
* L-Selenomethionine => Selenomethionyl-tRNA(Met). ATP + L-Selenomethionine + tRNA(Met) <=> AMP + Diphosphate + Selenomethionyl-tRNA(Met) (R04773, EC 6.1.1.10). Catalysed by methionyl-tRNA synthetase: metG (HW278_00180).
* Selenite => Hydrogen selenide. Hydrogen selenide + 3 NADP+ + 3 H2O <=> Selenite + 3 NADPH + 5 H+ (R03596, EC 1.8.1.9). Catalysed by thioredoxin reductase (NADPH): HW278_01835, trxB (HW278_08785), trxB (HW278_08890).
* Methylselenic acid => Methaneselenol. 2 NADPH + 2 H+ + Methylselenic acid <=> 2 NADP+ + 2 H2O + Methaneselenol (R09372, EC 1.8.1.9). Catalysed by thioredoxin reductase (NADPH): HW278_01835, trxB.
